Cardiolipin Biosynthesis CL(10:0/17:0/19:0/20:0) (SMP0178434)

Organism: Homo sapiens
Category: Metabolic

Summary
Cardiolipin (CL) is an important component of the inner mitochondrial membrane where it constitutes about 20% of the total lipid composition. It is essential for the optimal function of numerous enzymes that are involved in mitochondrial energy metabolism (Wikipedia). Cardiolipin biosynthesis occurs mainly in the mitochondria, but there also exists an alternative synthesis route for CDP-diacylglycerol that takes place in the endoplasmic reticulum. This second route may supplement this pathway. All membrane-localized enzymes are coloured dark green in the image. First, dihydroxyacetone phosphate (or glycerone phosphate) from glycolysis is used by the cytosolic enzyme glycerol-3-phosphate dehydrogenase [NAD(+)] to synthesize sn-glycerol 3-phosphate. Second, the mitochondrial outer membrane enzyme glycerol-3-phosphate acyltransferase esterifies an acyl-group to the sn-1 position of sn-glycerol 3-phosphate to form 1-acyl-sn-glycerol 3-phosphate (lysophosphatidic acid or LPA). Third, the enzyme 1-acyl-sn-glycerol-3-phosphate acyltransferase converts LPA into phosphatidic acid (PA or 1,2-diacyl-sn-glycerol 3-phosphate) by esterifying an acyl-group to the sn-2 position of the glycerol backbone. PA is then transferred to the inner mitochondrial membrane to continue cardiolipin synthesis. Fourth, magnesium-dependent phosphatidate cytidylyltransferase catalyzes the conversion of PA into CDP-diacylglycerol. Fifth, CDP-diacylglycerol--glycerol-3-phosphate 3-phosphatidyltransferase synthesizes phosphatidylglycerophosphate (PGP). Sixth, phosphatidylglycerophosphatase and protein-tyrosine phosphatase dephosphorylates PGP to form phosphatidylglycerol (PG). Last, cardiolipin synthase catalyzes the synthesis of cardiolipin by transferring a phosphatidyl group from a second CDP-diacylglycerol to PG. It requires a divalent metal cation cofactor.

References
PMID 16678169, PMID 21173190, PMID 22409430, PMID 16460752, PMID 24549054, PMID 7772607, PMID 14702039, PMID 17974005